methanofuran biosynthesis in Eshraghiella crossota DSM 2876
Subsystem of . (ModelSEED/MicrobiomeNotebooks), a genome-scale metabolic model of Eshraghiella crossota DSM 2876. It holds 6 reactions.
The model file names no subsystems; reactions are grouped by the subsystem or pathway that their identifiers have in BiGG, VMH, KEGG or MetaCyc, so a group may be only a fragment of its pathway.

1. rxn43971_c0, EC 4.2.3.153
   2 Glyceraldehyde3-phosphate → (4-formyl-2-furyl)methyl phosphate + 2 H2O + Phosphate  (cytosol)

2. rxn47122_c0, EC 2.6.1.108
   L-Alanine + (4-formyl-2-furyl)methyl phosphate → 2-methylamine-furan phosphate + Pyruvate  (cytosol)

3. rxn48557_c0, EC 2.7.4.31
   ATP + H+ + 2-methylamine-furan phosphate → 5-(aminomethyl)-3-furanmethanol diphosphate + ADP  (cytosol)

4. rxn41725_c0, EC 2.5.1.131
   (2S)-2-azaniumyl-5-{[2-(4-hydroxyphenyl)ethyl]amino}-5-oxopentanoate + 5-(aminomethyl)-3-furanmethanol diphosphate → PPi + H+ + (2S)-2-azaniumyl-5-{[2-(4-{[5-(azaniumylmethyl)furan-3-yl]methoxy}phenyl)ethyl]amino}-5-oxopentanoate  (cytosol)

5. rxn42902_c0
   (2S)-2-azaniumyl-5-{[2-(4-{[5-(azaniumylmethyl)furan-3-yl]methoxy}phenyl)ethyl]amino}-5-oxopentanoate + 2 L-Glutamate → 2 H2O + methanofuran b  (cytosol)

6. rxn47516_c0, EC 6.3.4.24
   ATP + L-Glutamate + Tyramine → (2S)-2-azaniumyl-5-{[2-(4-hydroxyphenyl)ethyl]amino}-5-oxopentanoate + ADP + Phosphate + H+  (cytosol)